One subsystem of AGORA2 Delftia acidovorans SPH 1, a genome-scale metabolic model of Delftia acidovorans SPH 1, version 2.01: 36 reactions and 23 genes.

reaction | equation | compartment | EC | gene rule | PMID
D-alanine-polyphosphoribitol ligase | 45 D-alanine + 45 ATP + Prenol-45n teichoic acid -> 45 AMP + 45 Water + 45 Diphosphate + Prenol-45n teichoic acid-alanine substituted | cytosol | - | unknown genes and g.1274.peg.2318 and unknown gene | -
R07384 | CMP + 2 proton + Plasmenylethanolamine <-> 1-Alkenyl-2-acylglycerol + CDP-ethanolamine(1-) | cytosol | - | g.1274.peg.43 | -
Ethanolamine ammonia-lyase | Ethanolamine -> Acetaldehyde + Ammonium | cytosol | 4.3.1.7 | g.1274.peg.5738 | -
glucosamine-1-phosphate N-acetyltransferase | Acetyl-CoA + D-Glucosamine 1-phosphate -> N-Acetyl-D-glucosamine 1-phosphate + Coenzyme A + proton | cytosol | 2.3.1.157 | 398578.5.5969_5_4.peg | -
glutamine synthetase (uaaAgld) | ATP + Ammonium + Undecaprenyl-diphospho-N-acetylmuramoyl-(N-acetylglucosamine)-L-alanyl-D-glutamyl-L-lysyl-D-alanyl-D-alanine -> ADP + proton + hydrogenphosphate + Undecaprenyl-diphospho-N-acetylmuramoyl-(N-acetylglucosamine)-L-alanyl-D-glutaminyl-L-lysyl-D-alanyl-D-alanine | cytosol | 6.3.1.2 | g.1274.peg.4478 | -
3-hydroxybutyryl-CoA dehydrogenase | 3-hydroxyadipyl-CoA + Nicotinamide adenine dinucleotide -> 2 proton + Nicotinamide adenine dinucleotide - reduced + 3-Oxoadipyl-CoA | cytosol | 1.1.1.157 | - | -
Hexadecanoyl(palmitoyl)-glycerol-3-phosphate O-acyltransferase | Glycerol 3-phosphate + fa6coa,Iso-C16:0 CoA Isohexadecanoyl-CoA <-> 1-hexadecanoyl-sn-glycerol 3-phosphate + Coenzyme A | cytosol | - | g.1274.peg.4948 and g.1274.peg.4026 | -
phosphoglucosamine mutase | D-Glucosamine 1-phosphate <-> D-Glucosamine 6-phosphate | cytosol | 5.4.2.10 | 398578.5.4965_3.peg | -
Stearoyl-glycerol-3-phosphate O-acyltransferase | Glycerol 3-phosphate + Stearoyl-CoA (n-C18:0CoA) -> 1-octadecanoyl-sn-glycerol 3-phosphate + Coenzyme A | cytosol | - | g.1274.peg.4026 and g.1274.peg.4948 | -
Tetradecanoyl-CoA(myristoyl)-glycerol-3-phosphate O-acyltransferase | Glycerol 3-phosphate + Tetradecanoyl-CoA (n-C14:0CoA) <-> 1-tetradecanoyl-sn-glycerol 3-phosphate + Coenzyme A | cytosol | - | g.1274.peg.4948 and g.1274.peg.4026 | -
DTDP-4-Dehydrorhamnose 3, 5-Epimerase | dTDP-4-dehydro-6-deoxy-alpha-D-glucose(2-) -> dTDP-4-dehydro-6-deoxy-L-mannose(2-) | cytosol | 5.1.3.13 | g.1274.peg.383 | -
myristoyl-lipoteichoic acid synthesis (n=24), linked, N-acetylglucosamine substituted | Myristoyllipoteichoic acid (n=24), linked, unsubstituted + 24 UDP-N-acetyl-alpha-D-glucosamine(2-) <-> 24 proton + Myristoyllipoteichoic acid (n=24), linked, N-acetyl-D-glucosamine + 24 UDP | cytosol | 2.7.8.- | g.1274.peg.906 | -
palmitoyl-lipoteichoic acid synthesis (n=24), linked, N-acetylglucosamine substituted | Palmitoyllipoteichoic acid (n=24), linked, unsubstituted + 24 UDP-N-acetyl-alpha-D-glucosamine(2-) <-> 24 proton + Palmitoyllipoteichoic acid (n=24), linked, N-acetyl-D-glucosamine + 24 UDP | cytosol | 2.7.8.- | g.1274.peg.906 | -
stearoyl-lipoteichoic acid synthesis (n=24), linked, N-acetylglucosamine substituted | Stearoyllipoteichoic acid (n=24), linked, unsubstituted + 24 UDP-N-acetyl-alpha-D-glucosamine(2-) <-> 24 proton + Stearoyllipoteichoic acid (n=24), linked, N-acetyl-D-glucosamine + 24 UDP | cytosol | 2.7.8.- | g.1274.peg.906 | -
anteisopentadecanoyl-lipoteichoic acid synthesis (n=24), linked, N-acetylglucosamine substituted | Anteisopentadecanoyllipoteichoic acid (n=24), linked, unsubstituted + 24 UDP-N-acetyl-alpha-D-glucosamine(2-) <-> Anteisopentadecanoyllipoteichoic acid (n=24), linked, N-acetyl-D-glucosamine + 24 proton + 24 UDP | cytosol | 2.7.8.- | g.1274.peg.906 | -
anteisoheptadecanoyl-lipoteichoic acid synthesis (n=24), linked, N-acetylglucosamine substituted | Anteisoheptadecanoyllipoteichoic acid (n=24), linked, unsubstituted + 24 UDP-N-acetyl-alpha-D-glucosamine(2-) <-> Anteisoheptadecanoyllipoteichoic acid (n=24), linked, N-acetyl-D-glucosamine + 24 proton + 24 UDP | cytosol | 2.7.8.- | g.1274.peg.906 | -
isotetradecanoyl-lipoteichoic acid synthesis (n=24), linked, N-acetylglucosamine substituted | Isotetradecanoyllipoteichoic acid (n=24), linked, unsubstituted + 24 UDP-N-acetyl-alpha-D-glucosamine(2-) <-> 24 proton + Isotetradecanoyllipoteichoic acid (n=24), linked, N-acetyl-D-glucosamine + 24 UDP | cytosol | 2.7.8.- | g.1274.peg.906 | -
isopentadecanoyl-lipoteichoic acid synthesis (n=24), linked, N-acetylglucosamine substituted | Isopentadecanoyllipoteichoic acid (n=24), linked, unsubstituted + 24 UDP-N-acetyl-alpha-D-glucosamine(2-) <-> 24 proton + Isopentadecanoyllipoteichoic acid (n=24), linked, N-acetyl-D-glucosamine + 24 UDP | cytosol | 2.7.8.- | g.1274.peg.906 | -
isohexadecanoyl-lipoteichoic acid synthesis (n=24), linked, N-acetylglucosamine substituted | Isohexadecanoyllipoteichoic acid (n=24), linked, unsubstituted + 24 UDP-N-acetyl-alpha-D-glucosamine(2-) <-> 24 proton + Isohexadecanoyllipoteichoic acid (n=24), linked, N-acetyl-D-glucosamine + 24 UDP | cytosol | 2.7.8.- | g.1274.peg.906 | -
isoheptadecanoyl-lipoteichoic acid synthesis (n=24), linked, N-acetylglucosamine substituted | Isoheptadecanoyllipoteichoic acid (n=24), linked, unsubstituted + 24 UDP-N-acetyl-alpha-D-glucosamine(2-) <-> 24 proton + Isoheptadecanoyllipoteichoic acid (n=24), linked, N-acetyl-D-glucosamine + 24 UDP | cytosol | 2.7.8.- | g.1274.peg.906 | -
UDP-N-acetylenolpyruvoylglucosamine reductase | proton + Nicotinamide adenine dinucleotide phosphate - reduced + UDP-N-acetyl-3-O-(1-carboxyvinyl)-D-glucosamine -> Nicotinamide adenine dinucleotide phosphate + UDP-N-acetylmuramate | cytosol | 1.1.1.158 | g.1274.peg.4328 | -
UDP-N-acetylmuramoyl-L-alanine synthetase | L-alanine + ATP + UDP-N-acetylmuramate -> ADP + proton + hydrogenphosphate + UDP-N-acetylmuramoyl-L-alanine | cytosol | 6.3.2.8 | g.1274.peg.485 | -
UDP-N-acetylmuramoyl-L-alanyl-D-glutamate synthetase | ATP + D-Glutamate + UDP-N-acetylmuramoyl-L-alanine -> ADP + proton + hydrogenphosphate + UDP-N-acetylmuramoyl-L-alanyl-D-glutamate | cytosol | 6.3.2.9 | g.1274.peg.918 | -
UDP-N-acetylmuramoyl-L-alanyl-D-glutamyl-meso-2,6-diaminopimelate synthetase | meso-2,6-Diaminoheptanedioate + ATP + UDP-N-acetylmuramoyl-L-alanyl-D-glutamate -> ADP + proton + hydrogenphosphate + UDP-N-acetylmuramoyl-L-alanyl-D-gamma-glutamyl-meso-2,6-diaminopimelate | cytosol | 6.3.2.13 | g.1274.peg.712 | -
UDP-N-acetylmuramoyl-L-alanyl-D-glutamyl-meso-2,6-diaminopimeloyl-D-alanyl-D-alanine synthetase | D-Alanyl-D-alanine + ATP + UDP-N-acetylmuramoyl-L-alanyl-D-gamma-glutamyl-meso-2,6-diaminopimelate -> ADP + proton + hydrogenphosphate + UDP-N-acetylmuramoyl-L-alanyl-D-glutamyl-meso-2,6-diaminopimeloyl-D-alanyl-D-alanine | cytosol | 6.3.2.15 | - | -
phospho-N-acetylmuramoyl-pentapeptide-transferase (meso-2,6-diaminopimelate) | Undecaprenyl phosphate + UDP-N-acetylmuramoyl-L-alanyl-D-glutamyl-meso-2,6-diaminopimeloyl-D-alanyl-D-alanine -> Undecaprenyl-diphospho-N-acetylmuramoyl-L-alanyl-D-glutamyl-meso-2,6-diaminopimeloyl-D-alanyl-D-alanine + UMP | cytosol | 2.7.8.13 | g.1274.peg.43 | -
UDP-N-acetylglucosamine-N-acetylmuramyl-(pentapeptide)pyrophosphoryl-undecaprenol N-acetylglucosamine transferase | UDP-N-acetyl-alpha-D-glucosamine(2-) + Undecaprenyl-diphospho-N-acetylmuramoyl-L-alanyl-D-glutamyl-meso-2,6-diaminopimeloyl-D-alanyl-D-alanine -> proton + Undecaprenyl-diphospho-N-acetylmuramoyl-(N-acetylglucosamine)-L-ala-D-glu-meso-2,6-diaminopimeloyl-D-ala-D-ala + UDP | cytosol | 2.4.1.227 | g.1274.peg.182 | -
glutamine synthetase (uaagmda) | ATP + Ammonium + Undecaprenyl-diphospho-N-acetylmuramoyl-(N-acetylglucosamine)-L-ala-D-glu-meso-2,6-diaminopimeloyl-D-ala-D-ala -> ADP + proton + hydrogenphosphate + Undecaprenyl-diphospho-N-acetylmuramoyl-(N-acetylglucosamine)-L-alanyl-D-glutaminyl-meso-2,6-diaminopimeloyl-D-alanyl-D-alanine | cytosol | 6.3.1.2 | g.1274.peg.4478 | -
Peptidoglycan subunit synthesis | Peptidoglycan polymer (n-1 subunits) + proton + Undecaprenyl-diphospho-N-acetylmuramoyl-(N-acetylglucosamine)-L-ala-D-glu-meso-2,6-diaminopimeloyl-D-ala-D-ala -> Peptidoglycan polymer (n subunits) + Carbon dioxide + Undecaprenyl diphosphate | cytosol | - | g.1274.peg.6111 or g.1274.peg.4728 or g.1274.peg.5132 | -
undecaprenyl-diphosphatase | Water + Undecaprenyl diphosphate -> proton + hydrogenphosphate + Undecaprenyl phosphate | cytosol | 3.6.1.27 | g.1274.peg.4267 or g.1274.peg.1244 | -
UDP-N-acetylglucosamine:undecaprenylphosphate N-acetylglucosamine -1-phosphate transferase | UDP-N-acetyl-alpha-D-glucosamine(2-) + Undecaprenyl phosphate -> UMP + Undecaprenyl diphospho N-acetyl-glucosamine | cytosol | 2.7.8.33 | g.1274.peg.906 | -
phospho-N-acetylmuramoyl-pentapeptide-transferase (gamma-glutamate) | UDP-N-acetylmuramoyl-L-alanyl-gamma-D-glutamyl-L-lysyl-D-alanyl-D-alanine + Undecaprenyl phosphate -> Undecaprenyl-diphospho-N-acetylmuramoyl-L-alanyl-gamma-D-glutamyl-L-lysyl-D-alanyl-D-alanine + UMP | cytosol | 2.7.8.13 | g.1274.peg.43 | -
UDP-N-acetylglucosamine-N-acetylmuramyl-(pentapeptide)pyrophosphoryl-undecaprenol N-acetylglucosamine transferase | Undecaprenyl-diphospho-N-acetylmuramoyl-L-alanyl-gamma-D-glutamyl-L-lysyl-D-alanyl-D-alanine + UDP-N-acetyl-alpha-D-glucosamine(2-) -> proton + Undecaprenyl-diphospho-N-acetylmuramoyl-(N-acetylglucosamine)-L-alanyl-gamma-D-glutamyl-L-lysyl-D-alanyl-D-alanine + UDP | cytosol | 2.4.1.227 | g.1274.peg.182 | -
glutamine synthetase (uaaGgla) | ATP + Ammonium + Undecaprenyl-diphospho-N-acetylmuramoyl-(N-acetylglucosamine)-L-alanyl-gamma-D-glutamyl-L-lysyl-D-alanyl-D-alanine -> ADP + proton + hydrogenphosphate + Undecaprenyl-diphospho-N-acetylmuramoyl-(N-acetylglucosamine)-L-alanyl-D-isoglutaminyl-L-lysyl-D-alanyl-D-alanine | cytosol | 6.3.1.2 | g.1274.peg.4478 | -
Undecaprenyl diphosphate synthase | Farnesyl diphosphate + 8 Isopentenyl diphosphate -> 8 Diphosphate + Undecaprenyl diphosphate | cytosol | 2.5.1.31 | g.1274.peg.4311 | -
URFGTT | 2-Octaprenyl-6-methoxy-1,4-benzoquinone + S-Adenosyl-L-methionine -> 2-Octaprenyl-3-methyl-6-methoxy-1,4-benzoquinone + S-Adenosyl-L-homocysteine + proton | cytosol | 2.1.1.- | 398578.5.4299_13.peg or 398578.5.5518_13.peg | -

Genes: g.1274.peg.906, g.1274.peg.2318, g.1274.peg.43, g.1274.peg.5738, 398578.5.5969_5_4.peg, g.1274.peg.4478, g.1274.peg.4948, g.1274.peg.4026, g.1274.peg.6111, g.1274.peg.4728, g.1274.peg.5132, 398578.5.4965_3.peg, g.1274.peg.383, g.1274.peg.712, g.1274.peg.182, g.1274.peg.918, g.1274.peg.485, g.1274.peg.4328, g.1274.peg.4267, g.1274.peg.1244, g.1274.peg.4311, 398578.5.4299_13.peg, 398578.5.5518_13.peg

Subsystem: Cell wall biosynthesis